Reactions with no subsystem in Serratia liquefaciens ATCC 27592
Subsystem of AGORA2 Serratia liquefaciens ATCC 27592, a genome-scale metabolic model of Serratia liquefaciens ATCC 27592, version 2.01. It holds 29 reactions and 15 genes.

- ADP [cytosol] + 4 H+ [periplasm] + phosphate [cytosol] => ATP [cytosol] + H2O [cytosol] + 3 H+ [cytosol]. ATP synthase (four protons for one ATP), periplasmatic, no gene assigned.
- 2 H+ [cytosol] + 0.5 O2 [cytosol] + Ubiquinol-8 [cytosol] => H2O [cytosol] + 2 H+ [periplasm] + Ubiquinone-8 [cytosol]. cytochrome oxidase bd (ubiquinol-8: 2 protons), periplasmatic, no gene assigned.
- Formate [cytosol] + 3 H+ [cytosol] + Ubiquinone-8 [cytosol] => CO2 [cytosol] + 2 H+ [periplasm] + Ubiquinol-8 [cytosol]. formate dehydrogenase (quinone-8: 2 protons), periplasmatic, no gene assigned.
- Reduced FMN + Isethionic acid + O2 => FMN + glycolaldehyde + H2O + H+ + Sulfite in the cytosol. FMNH2-dependent monooxygenase (EC 1.14.14.5), encoded by g.210587.CDS.1272 or g.210587.CDS.1645.
- Reduced FMN + methanesulfonate + O2 => formaldehyde + FMN + H2O + H+ + Sulfite in the cytosol. FMNH2-dependent monooxygenase (methanesulfonate) (EC 1.14.14.34, 1.14.14.5, 1.14.14.), encoded by g.210587.CDS.1272 or g.210587.CDS.1645.
- ethanesulfonate + Reduced FMN + O2 => Acetaldehyde + FMN + H2O + H+ + Sulfite in the cytosol. FMNH2-dependent monooxygenase (ethanesulfonate), encoded by g.210587.CDS.1272 or g.210587.CDS.1645.
- butanesulfonate + Reduced FMN + O2 => Butanal + FMN + H2O + H+ + Sulfite in the cytosol. FMNH2-dependent monooxygenase (butanesulfonate) (EC 1.14.14.5), encoded by g.210587.CDS.1645 or g.210587.CDS.1272.
- Reduced FMN + hexanesulfonate + O2 => FMN + H2O + H+ + hexanal + Sulfite in the cytosol. FMN-dependent monooxygenase (hexanesulfonate), encoded by g.210587.CDS.1645 or g.210587.CDS.1272.
- Reduced FMN + O2 + sulfoacetate => FMN + glyoxylate + H2O + H+ + Sulfite in the cytosol. FMNH2-dependent monooxygenase (sulfoacetate), encoded by g.210587.CDS.1645 or g.210587.CDS.1272.
- 2 Fe2+ + H+ + NAD+ <=> 2 Fe3+ + NADH in the cytosol. Fe2 NAD oxidoreductase, encoded by g.210587.CDS.1321 or g.210587.CDS.2745.
- 0.0030965 10-Formyltetrahydrofolate + 0.0030965 2-Demethylmenaquinone 8 + 0.0030965 5-Methyltetrahydrofolate + 0.0030965 acyl carrier protein + 0.025011 Peptidoglycan polymer (n subunits) + 0.0030965 Adenosylcobalamin + 0.42793 L-alanine + 0.0030965 S-Adenosyl-L-methionine + 0.2467 L-arginine + 0.20083 L-asparagine + 0.20083 L-aspartate + 40.1102 ATP + 0.0030965 calcium(2+) + 0.0030965 Chloride + 0.010648 cardiolipin (tetraoctadecanoyl, n-C18:0) + 0.010648 cardiolipin (14-methyl-hexadecanoyl, anteiso-C17) + 0.010648 cardiolipin (15-methyl-hexadecanoyl, iso-C17) + 0.0030965 CoA + 0.0030965 Co2+ + 0.025011 core oligosaccharide lipid A + 0.084104 CTP + 0.0030965 Cu2+ + 0.076146 L-cysteine + 0.014312 dATP + 0.017727 dCTP + 0.017727 dGTP + DNA replication + 0.02504 dTDP-L-rhamnose + 0.014312 dTTP + 0.0030965 FAD + 0.0030965 Fe2+ + 0.0030965 Fe3+ + 0.21909 L-glutamine + 0.21909 L-glutamate + 0.50987 Glycine + 0.0030965 Reduced glutathione + 0.13541 GTP + 35.5403 H2O + 0.079264 L-histidine + 0.2418 L-isoleucine + 0.0030965 potassium + 0.02504 KDO(2)-lipid IV(A) with laurate + 0.37539 L-leucine + 0.28544 L-lysine + 0.1278 L-methionine + 0.0030965 magnesium + 0.0030965 Mn2+ + 0.0030965 Menaquinone 8 + 0.0030965 NAD+ + 0.0030965 NADP+ + 0.010648 phosphatidylethanolamine (dioctadecanoyl, n-C18:0) + 0.010648 Phosphatidylethanolamine (14-methyl-hexadecanoyl, anteiso-C17) + 0.010648 Phosphatidylethanolamine (15-methyl-hexadecanoyl, iso-C17) + 0.010648 Phosphatidylglycerol (dioctadecanoyl, n-C18:0) + 0.010648 Phosphatidylglycerol (14-methyl-hexadecanoyl, anteiso-C17) + 0.010648 Phosphatidylglycerol (15-methyl-hexadecanoyl, iso-C17) + 0.15452 L-phenylalanine + 0.0030965 Protoheme + 0.18435 L-proline + Protein biosynthesis + 0.0030965 Putrescine + 0.0030965 Pyridoxal 5-phosphate + 0.0030965 Ubiquinone-8 + 0.0030965 Riboflavin + RNA transcription + 0.17946 L-serine + 0.0030965 Siroheme + 0.0030965 sulfate + 0.0030965 Spermidine + 0.0030965 5,6,7,8-Tetrahydrofolate + 0.0030965 Thiamine diphosphate + 0.21107 L-threonine + 0.047202 L-tryptophan + 0.12068 L-tyrosine + 0.025011 Undecaprenyl diphosphate + 0.090832 UTP + 0.35223 L-valine + 0.0030965 Zinc => 0.025011 Peptidoglycan polymer (n-1 subunits) + 40 ADP + 0.0030965 apoprotein + Produced biomass + 0.0030965 Cobinamide + 0.0030965 5,6-Dimethylbenzimidazole + 40 H+ + 39.9969 phosphate + 0.4846 Diphosphate in the cytosol. biomass392, no gene assigned.
- H+ + NADH + Riboflavin => NAD+ + Reduced riboflavin in the cytosol. flavin reductase (NAD) (EC 1.5.1.36, 1.5.1.41), encoded by g.210587.CDS.1372.
- Reduced ferredoxin + NADP+ => Oxidized ferredoxin + H+ + NADPH in the cytosol. frdo (EC 1.18.1.2), encoded by g.210587.CDS.3983.
- Hydrogen [cytosol] + 2 H+ [cytosol] + Ubiquinone-8 [cytosol] => 2 H+ [periplasm] + Ubiquinol-8 [cytosol]. hydrogenase (ubiquinone-8: 2 protons), periplasmatic, no gene assigned.
- H+ + NADH + Ubiquinone-8 => NAD+ + Ubiquinol-8 in the cytosol. NADH dehydrogenase (ubiquinone-8 ) (EC 1.6.5.3), encoded by g.210587.CDS.1154 or g.210587.CDS.2909.
- 4.5 H+ [cytosol] + NADH [cytosol] + Ubiquinone-8 [cytosol] => 3.5 H+ [periplasm] + NAD+ [cytosol] + Ubiquinol-8 [cytosol]. NADH dehydrogenase (ubiquinone-8 & 3.5 protons), periplasmatic, no gene assigned.
- 2 H+ [cytosol] + Nitrate [cytosol] + Ubiquinol-8 [cytosol] => H2O [cytosol] + 2 H+ [periplasm] + Nitrite [cytosol] + Ubiquinone-8 [cytosol]. Nitrate reductase (Ubiquinol-8), periplasmatic, no gene assigned.
- 5 H+ + 3 NADH + Nitrite => 2 H2O + 3 NAD+ + Ammonium in the cytosol. nitrite Reductase (NADH) (EC 1.7.1.15), encoded by unknown gene and g.210587.CDS.4372 and g.210587.CDS.4235.
- 5 H+ + 3 NADPH + Nitrite => 2 H2O + 3 NADP+ + Ammonium in the cytosol. Nitrite reductase (NADP) (EC 1.7.1.4), encoded by g.210587.CDS.4372 or g.210587.CDS.4235.
- 2 H+ [cytosol] + Menaquinol 8 [cytosol] + 0.5 O2 [cytosol] => H2O [cytosol] + 2 H+ [periplasm] + Menaquinone 8 [cytosol]. cytochrome oxidase bd (menaquinol-8: 2 protons), periplasmatic, no gene assigned.
- H+ + Menaquinone 8 + NADH => Menaquinol 8 + NAD+ in the cytosol. NADH dehydrogenase (menaquinone-8 & 0 protons) (EC 1.6.5.3), encoded by g.210587.CDS.2909 or g.210587.CDS.1154.
- Dimethyl sulfoxide + Menaquinol 8 => Dimethyl sulfide + H2O + Menaquinone 8 in the cytosol. Dimethyl sulfoxide reductase (Menaquinol 8) (EC 1.8.5.3), encoded by (g.210587.CDS.1502 or g.210587.CDS.2927) and (g.210587.CDS.1551 or g.210587.CDS.3704) and g.210587.CDS.3069.
- 2 H+ [cytosol] + Menaquinol 8 [cytosol] + Nitrate [cytosol] => H2O [cytosol] + 2 H+ [periplasm] + Menaquinone 8 [cytosol] + Nitrite [cytosol]. Nitrate reductase (Menaquinol-8), periplasmatic, no gene assigned.
- H+ + Menaquinol 8 + Trimethylamine N-oxide => H2O + Menaquinone 8 + trimethylamine in the cytosol. Trimethylamine N-oxide reductase (menaquinol 8) (EC 1.6.6.9), encoded by g.210587.CDS.3069 and (g.210587.CDS.3704 or g.210587.CDS.1551) and (g.210587.CDS.2927 or g.210587.CDS.1502).
- H+ [periplasm] + Menaquinol 8 [cytosol] + Trimethylamine N-oxide [periplasm] => H2O [periplasm] + Menaquinone 8 [cytosol] + trimethylamine [periplasm]. Trimethylamine N-oxide reductase menaquinol 8 (extracellular) irreversible, periplasmatic, no gene assigned.
- 2-Demethylmenaquinol 8 [cytosol] + H+ [periplasm] + Trimethylamine N-oxide [periplasm] <=> 2-Demethylmenaquinone 8 [cytosol] + H2O [periplasm] + trimethylamine [periplasm]. Trimethylamine N-oxide reductase demethylmenaquinol 8 (extracellular), periplasmatic, no gene assigned.
- 2-Demethylmenaquinone 8 + H+ + NADH => 2-Demethylmenaquinol 8 + NAD+ in the cytosol. NADH dehydrogenase (demethylmenaquinone-8 & 0 protons) (EC 1.6.5.3), encoded by g.210587.CDS.1154 or g.210587.CDS.2909.
- 2-Demethylmenaquinol 8 + Dimethyl sulfoxide => 2-Demethylmenaquinone 8 + Dimethyl sulfide + H2O in the cytosol. Dimethyl sulfoxide reductase (Demethylmenaquinol 8) (EC 1.8.5.3), encoded by g.210587.CDS.3069 and (g.210587.CDS.2927 or g.210587.CDS.1502) and (g.210587.CDS.3704 or g.210587.CDS.1551).
- 2-Demethylmenaquinol 8 + H+ + Trimethylamine N-oxide => 2-Demethylmenaquinone 8 + H2O + trimethylamine in the cytosol. Trimethylamine N-oxide reductase (demethylmenaquinol 8) (EC 1.6.6.9), encoded by (g.210587.CDS.2927 or g.210587.CDS.1502) and (g.210587.CDS.3704 or g.210587.CDS.1551) and g.210587.CDS.3069.

Genes: g.210587.CDS.1502, g.210587.CDS.2927, g.210587.CDS.1551, g.210587.CDS.3704, g.210587.CDS.3069, g.210587.CDS.1272, g.210587.CDS.1645, g.210587.CDS.1321, g.210587.CDS.2745, g.210587.CDS.1372, g.210587.CDS.3983, g.210587.CDS.2909, g.210587.CDS.1154, g.210587.CDS.4372, g.210587.CDS.4235